Path2Models BMID000000142587: Streptomycin biosynthesis
Organism: Francisella cf. novicida (strain 3523)
5 reactions and 8 genes.
The model assigns no subsystems; reactions are grouped by the KEGG pathway of their KEGG reaction, so a group may be only a fragment of its pathway. Arrows are two-way because the pipeline did not curate directions.

1. ATP:D-glucose 6-phosphotransferase (MNXR2720_i), EC 2.7.1.1, 2.7.1.2
   H(+) + beta-D-glucose 6-phosphate(2-) + ADP <=> ATP + D-glucopyranose  (intracellular)
   Genes: FN3523_0421 or FN3523_0562 or FN3523_0563 or FN3523_0975

2. 1D-myo-Inositol 3-phosphate phosphohydrolase (MNXR3546_i), EC 3.1.3.25
   H2O + 1D-myo-inositol 3-phosphate(2-) <=> myo-inositol + phosphate  (intracellular)
   Genes: FN3523_1410

3. dTDPglucose 4,6-hydro-lyase (MNXR5009_i), EC 4.2.1.46
   H2O + dTDP-4-dehydro-6-deoxy-alpha-D-glucose <=> dTDP-alpha-D-glucose  (intracellular)
   Genes: FN3523_1477

4. dTTP:alpha-D-glucose-1-phosphate thymidylyltransferase (MNXR31449_i), EC 2.7.7.24, 2.7.7.33
   H(+) + diphosphate(3-) + dTDP-alpha-D-glucose <=> H(+) + dTTP(3-) + alpha-D-glucose 1-phosphate(2-)  (intracellular)
   Genes: FN3523_1478

5. alpha-D-Glucose 1-phosphate 1,6-phosphomutase (MNXR53829_i), EC 5.4.2.2, 5.4.2.5
   beta-D-glucose 6-phosphate(2-) <=> alpha-D-glucose 1-phosphate(2-)  (intracellular)
   Genes: FN3523_0474